Model Exported from COBRA Toolbox (emilpaulitz/PCM): MetaCyc:photorespiration III
Organism: Arabidopsis thaliana
4 reactions and 6 genes.

1. RuBisCO, EC 4.1.1.39
   O2, oxygen + Ribulose 1,5-bisphosphate + 3 rubisco carboxylation/oxygenation constraint => 2 H+, proton + 3-Phosphoglycerate + 2-Phosphoglycolate  (chloroplast)
   Genes: ((lcl_NC_052616.1_prot_XP_039169416.1_1772 or lcl_NC_052618.1_prot_XP_039172239.1_607 or rbcL_GeneID:9829664_ribulose) and lcl_NC_052613.1_prot_XP_010044264.2_3635) or ((lcl_NC_052616.1_prot_XP_039169416.1_1772 or lcl_NC_052618.1_prot_XP_039172239.1_607 or rbcL_GeneID:9829664_ribulose) and lcl_NC_052613.1_prot_XP_010044264.2_3635) or ((lcl_NC_052616.1_prot_XP_039169416.1_1772 or lcl_NC_052618.1_prot_XP_039172239.1_607 or rbcL_GeneID:9829664_ribulose) and lcl_NC_052613.1_prot_XP_010044264.2_3635) or ((lcl_NC_052616.1_prot_XP_039169416.1_1772 or lcl_NC_052618.1_prot_XP_039172239.1_607 or rbcL_GeneID:9829664_ribulose) and lcl_NC_052613.1_prot_XP_010044264.2_3635)
   Rhea 36631, 36632; KEGG R03140; MetaNetX MNXR191183

2. 2-phosphoglycolate phosphohydrolase, EC 3.1.3.18
   H2O, water + 2-Phosphoglycolate => Orthophosphate + Glycolate  (chloroplast)
   Genes: LOC104426948 or lcl_NC_052613.1_prot_XP_010038421.2_1812
   Rhea 14369, 14370; KEGG R01334; MetaNetX MNXR102543

3. D-glycerate:NAD+ 2-oxidoreductase, EC 1.1.1.26, 1.1.1.29, 1.1.1.81
   NADH + Hydroxypyruvate => NAD+ + Glycerate  (chloroplast)
   Rhea 17905, 17906; KEGG R01388; MetaNetX MNXR100325
   Note: Imported from aragem model, gpr from Uniprot

4. GCEA kinase, EC 2.7.1.31
   Adenosine 5-triphosphate + Glycerate => Adenosine 5-diphosphate + H+, proton + 3-Phosphoglycerate  (chloroplast)
   Rhea 23516, 23517; KEGG R01514; MetaNetX MNXR100328

Genes: LOC104426948, lcl_NC_052613.1_prot_XP_010038421.2_1812, lcl_NC_052616.1_prot_XP_039169416.1_1772, lcl_NC_052618.1_prot_XP_039172239.1_607, rbcL_GeneID:9829664_ribulose, lcl_NC_052613.1_prot_XP_010044264.2_3635